De Novo Triacylglycerol Biosynthesis TG(20:0/22:4(7Z,10Z,13Z,16Z)/18:1(11Z)) (SMP0152908, PW154577)

Organism: Bos taurus
Category: Metabolite Pathway / Metabolic
Propagated by homology from SMP0019299

Summary:
A triglyceride (TG, triacylglycerol, TAG, or triacylglyceride) is an ester derived from glycerol and three fatty acids. Triglycerides are the main constituents of body fat in humans and other animals, as well as vegetable fat. They are also present in the blood to enable the bidirectional transference of adipose fat and blood glucose from the liver, and are a major component of human skin oils. (Wikipedia) De novo biosynthesis of triglycerides is also known as the phosphatidic acid pathway, and it is mainly associated with the liver and adipose tissue. All membrane-localized enzymes are coloured dark green in the image. First, dihydroxyacetone phosphate (or glycerone phosphate) from glycolysis is used by the cytosolic enzyme glycerol-3-phosphate dehydrogenase [NAD(+)] to synthesize sn-glycerol 3-phosphate. Second, the mitochondrial outer membrane enzyme glycerol-3-phosphate acyltransferase esterifies an acyl-group to the sn-1 position of sn-glycerol 3-phosphate to form 1-acyl-sn-glycerol 3-phosphate (lysophosphatidic acid or LPA). The next three steps are localized to the endoplasmic reticulum membrane. The enzyme 1-acyl-sn-glycerol-3-phosphate acyltransferase converts LPA into phosphatidic acid (1,2-diacyl-sn-glycerol 3-phosphate) by esterifying an acyl-group to the sn-2 position of the glycerol backbone. Next, magnesium-dependent phosphatidate phosphatase catalyzes the conversion of phosphatidic acid into diacylglycerol. Last, the enzyme diacylglycerol O-acyltransferase synthesizes triacylglycerol from diacylglycerol and a fatty acyl-CoA.

Reactions among these elements:
1. Dihydroxyacetone phosphate + NADH => Glycerol 3-phosphate + NAD; catalyst: Glycerol-3-phosphate dehydrogenase [NAD(+)], cytoplasmic (GPD1)
2. Eicosanoyl-CoA + Glycerol 3-phosphate => Coenzyme A + LysoPA(20:0/0:0); catalyst: Glycerol-3-phosphate acyltransferase (GNPAT)
3. LysoPA(20:0/0:0) + Adrenoyl-CoA => Coenzyme A + PA(20:0/22:4(7Z,10Z,13Z,16Z)); catalyst: 1-Acyl-sn-glycerol-3-phosphate acyltransferase (AGPAT1)
4. PA(20:0/22:4(7Z,10Z,13Z,16Z)) + Water => DG(20:0/22:4(7Z,10Z,13Z,16Z)/0:0) + Phosphate; catalyst: Phosphatidate phosphatase
5. DG(20:0/22:4(7Z,10Z,13Z,16Z)/0:0) + cis-Vaccenoyl-CoA => TG(20:0/22:4(7Z,10Z,13Z,16Z)/18:1(11Z)) + Coenzyme A; catalyst: Diacylglycerol O-acyltransferase

Proteins:
Glycerol-3-phosphate dehydrogenase [NAD(+)], cytoplasmic (GPD1, Q5EA88)

Metabolites:
Adrenoyl-CoA; cis-Vaccenoyl-CoA; Coenzyme A; DG(20:0/22:4(7Z,10Z,13Z,16Z)/0:0); Dihydroxyacetone phosphate; Eicosanoyl-CoA; Glycerol 3-phosphate; Hydrogen Ion; LysoPA(20:0/0:0); NAD; NADH; PA(20:0/22:4(7Z,10Z,13Z,16Z)); Phosphate; TG(20:0/22:4(7Z,10Z,13Z,16Z)/18:1(11Z)); Water

References:
PMID 16305752, PMID 16276094, PMID 11860120, PMID 19393038, PMID 11827942, PMID 12077321